A KEGG organism pathway
Organism: Aeromonas dhakensis (Prokaryotes > Bacteria > other Gammaproteobacteria > Aeromonas) (part 1 of 9)
Derived from the reference map by orthology, which does not show that the pathway is active here.

Reaction sequence 1:
1. Acetyl-[acyl-carrier protein] + Malonyl-[acyl-carrier protein] <=> Acetoacetyl-[acp]. Acetyl-[acyl-carrier protein] + Malonyl-[acyl-carrier protein] <=> Acetoacetyl-[acp] + CO2 + Acyl-carrier protein (R04355, EC 2.3.1.179, 2.3.1.41). Catalysed by 3-oxoacyl-[acyl-carrier-protein] synthase I: CK627_08795, CK627_16450; 3-oxoacyl-[acyl-carrier-protein] synthase II: CK627_08810, fabF (CK627_15030).
2. Acetoacetyl-[acp] <=> (3R)-3-Hydroxybutanoyl-[acyl-carrier protein]. (3R)-3-Hydroxybutanoyl-[acyl-carrier protein] + NADP+ <=> Acetoacetyl-[acp] + NADPH + H+ (R04533, EC 1.1.1.100). Catalysed by 3-oxoacyl-[acyl-carrier protein] reductase: CK627_03130, CK627_08805, fabG (CK627_14065), fabG (CK627_15020).
3. (3R)-3-Hydroxybutanoyl-[acyl-carrier protein] <=> But-2-enoyl-[acyl-carrier protein]. (3R)-3-Hydroxybutanoyl-[acyl-carrier protein] <=> But-2-enoyl-[acyl-carrier protein] + H2O (R04428, EC 4.2.1.59). Catalysed by 3-hydroxyacyl-[acyl-carrier protein] dehydratase / trans-2-decenoyl-[acyl-carrier protein] isomerase: CK627_15275; 3-hydroxyacyl-[acyl-carrier-protein] dehydratase: fabZ (CK627_20215).
4. But-2-enoyl-[acyl-carrier protein] <=> Butyryl-[acp]. Butyryl-[acp] + NAD+ <=> But-2-enoyl-[acyl-carrier protein] + NADH + H+ (R04429, EC 1.3.1.9). Catalysed by enoyl-[acyl-carrier protein] reductase / trans-2-enoyl-CoA reductase (NAD+): CK627_03645, CK627_12915.
5. Butyryl-[acp] + Malonyl-[acyl-carrier protein] <=> 3-Oxohexanoyl-[acp]. Butyryl-[acp] + Malonyl-[acyl-carrier protein] <=> 3-Oxohexanoyl-[acp] + CO2 + Acyl-carrier protein (R04952, EC 2.3.1.179, 2.3.1.41). Catalysed by 3-oxoacyl-[acyl-carrier-protein] synthase I: CK627_08795, CK627_16450; 3-oxoacyl-[acyl-carrier-protein] synthase II: CK627_08810, fabF.
6. 3-Oxohexanoyl-[acp] <=> (3R)-3-Hydroxyhexanoyl-[acyl-carrier protein]. (3R)-3-Hydroxyhexanoyl-[acyl-carrier protein] + NADP+ <=> 3-Oxohexanoyl-[acp] + NADPH + H+ (R04953, EC 1.1.1.100). Catalysed by 3-oxoacyl-[acyl-carrier protein] reductase: CK627_03130, CK627_08805, fabG.
7. (3R)-3-Hydroxyhexanoyl-[acyl-carrier protein] <=> trans-Hex-2-enoyl-[acp]. (3R)-3-Hydroxyhexanoyl-[acyl-carrier protein] <=> trans-Hex-2-enoyl-[acp] + H2O (R04954, EC 4.2.1.59). Catalysed by 3-hydroxyacyl-[acyl-carrier protein] dehydratase / trans-2-decenoyl-[acyl-carrier protein] isomerase: CK627_15275; 3-hydroxyacyl-[acyl-carrier-protein] dehydratase: fabZ.
8. trans-Hex-2-enoyl-[acp] <=> Hexanoyl-[acp]. Hexanoyl-[acp] + NAD+ <=> trans-Hex-2-enoyl-[acp] + NADH + H+ (R04955, EC 1.3.1.9). Catalysed by enoyl-[acyl-carrier protein] reductase / trans-2-enoyl-CoA reductase (NAD+): CK627_03645, CK627_12915.
9. Hexanoyl-[acp] + Malonyl-[acyl-carrier protein] <=> 3-Oxooctanoyl-[acp]. Hexanoyl-[acp] + Malonyl-[acyl-carrier protein] <=> 3-Oxooctanoyl-[acp] + CO2 + Acyl-carrier protein (R04957, EC 2.3.1.179, 2.3.1.41). Catalysed by 3-oxoacyl-[acyl-carrier-protein] synthase I: CK627_08795, CK627_16450; 3-oxoacyl-[acyl-carrier-protein] synthase II: CK627_08810, fabF.
10. 3-Oxooctanoyl-[acp] <=> (3R)-3-Hydroxyoctanoyl-[acyl-carrier protein]. (3R)-3-Hydroxyoctanoyl-[acyl-carrier protein] + NADP+ <=> 3-Oxooctanoyl-[acp] + NADPH + H+ (R04536, EC 1.1.1.100). Catalysed by 3-oxoacyl-[acyl-carrier protein] reductase: CK627_03130, CK627_08805, fabG.
11. (3R)-3-Hydroxyoctanoyl-[acyl-carrier protein] <=> trans-Oct-2-enoyl-[acp]. (3R)-3-Hydroxyoctanoyl-[acyl-carrier protein] <=> trans-Oct-2-enoyl-[acp] + H2O (R04537, EC 4.2.1.59). Catalysed by 3-hydroxyacyl-[acyl-carrier protein] dehydratase / trans-2-decenoyl-[acyl-carrier protein] isomerase: CK627_15275; 3-hydroxyacyl-[acyl-carrier-protein] dehydratase: fabZ.
12. trans-Oct-2-enoyl-[acp] <=> Octanoyl-[acp]. Octanoyl-[acp] + NAD+ <=> trans-Oct-2-enoyl-[acp] + NADH + H+ (R04958, EC 1.3.1.9). Catalysed by enoyl-[acyl-carrier protein] reductase / trans-2-enoyl-CoA reductase (NAD+): CK627_03645, CK627_12915.
13. Octanoyl-[acp] + Malonyl-[acyl-carrier protein] <=> 3-Oxodecanoyl-[acp]. Octanoyl-[acp] + Malonyl-[acyl-carrier protein] <=> 3-Oxodecanoyl-[acp] + CO2 + Acyl-carrier protein (R04960, EC 2.3.1.179, 2.3.1.41). Catalysed by 3-oxoacyl-[acyl-carrier-protein] synthase I: CK627_08795, CK627_16450; 3-oxoacyl-[acyl-carrier-protein] synthase II: CK627_08810, fabF.
14. 3-Oxodecanoyl-[acp] <=> (3R)-3-Hydroxydecanoyl-[acyl-carrier protein]. (3R)-3-Hydroxydecanoyl-[acyl-carrier protein] + NADP+ <=> 3-Oxodecanoyl-[acp] + NADPH (R04534, EC 1.1.1.100). Catalysed by 3-oxoacyl-[acyl-carrier protein] reductase: CK627_03130, CK627_08805, fabG.
15. (3R)-3-Hydroxydecanoyl-[acyl-carrier protein] <=> trans-Dec-2-enoyl-[acp]. (3R)-3-Hydroxydecanoyl-[acyl-carrier protein] <=> trans-Dec-2-enoyl-[acp] + H2O (R04535, EC 4.2.1.59). Catalysed by 3-hydroxyacyl-[acyl-carrier protein] dehydratase / trans-2-decenoyl-[acyl-carrier protein] isomerase: CK627_15275; 3-hydroxyacyl-[acyl-carrier-protein] dehydratase: fabZ.
16. trans-Dec-2-enoyl-[acp] <=> Decanoyl-[acp]. Decanoyl-[acp] + NAD+ <=> trans-Dec-2-enoyl-[acp] + NADH + H+ (R04961, EC 1.3.1.9). Catalysed by enoyl-[acyl-carrier protein] reductase / trans-2-enoyl-CoA reductase (NAD+): CK627_03645, CK627_12915.
17. Decanoyl-[acp] + Malonyl-[acyl-carrier protein] <=> 3-Oxododecanoyl-[acp]. Decanoyl-[acp] + Malonyl-[acyl-carrier protein] <=> 3-Oxododecanoyl-[acp] + CO2 + Acyl-carrier protein (R04963, EC 2.3.1.179, 2.3.1.41). Catalysed by 3-oxoacyl-[acyl-carrier-protein] synthase I: CK627_08795, CK627_16450; 3-oxoacyl-[acyl-carrier-protein] synthase II: CK627_08810, fabF.
18. 3-Oxododecanoyl-[acp] <=> (3R)-3-Hydroxydodecanoyl-[acyl-carrier protein]. (3R)-3-Hydroxydodecanoyl-[acyl-carrier protein] + NADP+ <=> 3-Oxododecanoyl-[acp] + NADPH + H+ (R04964, EC 1.1.1.100). Catalysed by 3-oxoacyl-[acyl-carrier protein] reductase: CK627_03130, CK627_08805, fabG.
19. (3R)-3-Hydroxydodecanoyl-[acyl-carrier protein] <=> trans-Dodec-2-enoyl-[acp]. (3R)-3-Hydroxydodecanoyl-[acyl-carrier protein] <=> trans-Dodec-2-enoyl-[acp] + H2O (R04965, EC 4.2.1.59). Catalysed by 3-hydroxyacyl-[acyl-carrier protein] dehydratase / trans-2-decenoyl-[acyl-carrier protein] isomerase: CK627_15275; 3-hydroxyacyl-[acyl-carrier-protein] dehydratase: fabZ.
20. trans-Dodec-2-enoyl-[acp] <=> Dodecanoyl-[acyl-carrier protein]. Dodecanoyl-[acyl-carrier protein] + NAD+ <=> trans-Dodec-2-enoyl-[acp] + NADH + H+ (R04724, EC 1.3.1.9). Catalysed by enoyl-[acyl-carrier protein] reductase / trans-2-enoyl-CoA reductase (NAD+): CK627_03645, CK627_12915.
21. Dodecanoyl-[acyl-carrier protein] + Malonyl-[acyl-carrier protein] <=> 3-Oxotetradecanoyl-[acp]. Dodecanoyl-[acyl-carrier protein] + Malonyl-[acyl-carrier protein] <=> 3-Oxotetradecanoyl-[acp] + CO2 + Acyl-carrier protein (R04726, EC 2.3.1.179, 2.3.1.41). Catalysed by 3-oxoacyl-[acyl-carrier-protein] synthase I: CK627_08795, CK627_16450; 3-oxoacyl-[acyl-carrier-protein] synthase II: CK627_08810, fabF.
22. 3-Oxotetradecanoyl-[acp] <=> (3R)-3-Hydroxytetradecanoyl-[acyl-carrier protein]. (3R)-3-Hydroxytetradecanoyl-[acyl-carrier protein] + NADP+ <=> 3-Oxotetradecanoyl-[acp] + NADPH + H+ (R04566, EC 1.1.1.100). Catalysed by 3-oxoacyl-[acyl-carrier protein] reductase: CK627_03130, CK627_08805, fabG.
23. (3R)-3-Hydroxytetradecanoyl-[acyl-carrier protein] <=> trans-Tetradec-2-enoyl-[acp]. (3R)-3-Hydroxytetradecanoyl-[acyl-carrier protein] <=> trans-Tetradec-2-enoyl-[acp] + H2O (R04568, EC 4.2.1.59). Catalysed by 3-hydroxyacyl-[acyl-carrier protein] dehydratase / trans-2-decenoyl-[acyl-carrier protein] isomerase: CK627_15275; 3-hydroxyacyl-[acyl-carrier-protein] dehydratase: fabZ.
24. trans-Tetradec-2-enoyl-[acp] <=> Tetradecanoyl-[acp]. Tetradecanoyl-[acp] + NAD+ <=> trans-Tetradec-2-enoyl-[acp] + NADH + H+ (R04966, EC 1.3.1.9). Catalysed by enoyl-[acyl-carrier protein] reductase / trans-2-enoyl-CoA reductase (NAD+): CK627_03645, CK627_12915.
25. Tetradecanoyl-[acp] + Malonyl-[acyl-carrier protein] <=> 3-Oxohexadecanoyl-[acp]. Tetradecanoyl-[acp] + Malonyl-[acyl-carrier protein] <=> 3-Oxohexadecanoyl-[acp] + CO2 + Acyl-carrier protein (R04968, EC 2.3.1.179, 2.3.1.41). Catalysed by 3-oxoacyl-[acyl-carrier-protein] synthase I: CK627_08795, CK627_16450; 3-oxoacyl-[acyl-carrier-protein] synthase II: CK627_08810, fabF.
26. 3-Oxohexadecanoyl-[acp] <=> (3R)-3-Hydroxypalmitoyl-[acyl-carrier protein]. (3R)-3-Hydroxypalmitoyl-[acyl-carrier protein] + NADP+ <=> 3-Oxohexadecanoyl-[acp] + NADPH + H+ (R04543, EC 1.1.1.100). Catalysed by 3-oxoacyl-[acyl-carrier protein] reductase: CK627_03130, CK627_08805, fabG.
27. (3R)-3-Hydroxypalmitoyl-[acyl-carrier protein] <=> trans-Hexadec-2-enoyl-[acp]. (3R)-3-Hydroxypalmitoyl-[acyl-carrier protein] <=> trans-Hexadec-2-enoyl-[acp] + H2O (R04544, EC 4.2.1.59). Catalysed by 3-hydroxyacyl-[acyl-carrier protein] dehydratase / trans-2-decenoyl-[acyl-carrier protein] isomerase: CK627_15275; 3-hydroxyacyl-[acyl-carrier-protein] dehydratase: fabZ.
28. trans-Hexadec-2-enoyl-[acp] <=> Hexadecanoyl-[acp]. Hexadecanoyl-[acp] + NAD+ <=> trans-Hexadec-2-enoyl-[acp] + NADH + H+ (R04969, EC 1.3.1.9). Catalysed by enoyl-[acyl-carrier protein] reductase / trans-2-enoyl-CoA reductase (NAD+): CK627_03645, CK627_12915.

Reaction sequence 2 (genes listed for only part of it):
1. Palmitoyl-CoA <=> trans-Hexadec-2-enoyl-CoA. Palmitoyl-CoA + FAD <=> trans-Hexadec-2-enoyl-CoA + FADH2 (R01279, EC 1.3.99.-). Catalysed by acyl-CoA dehydrogenase: fadE (CK627_18215), CK627_19470.
2. trans-Hexadec-2-enoyl-CoA <=> (S)-3-Hydroxyhexadecanoyl-CoA. (S)-3-Hydroxyhexadecanoyl-CoA <=> trans-Hexadec-2-enoyl-CoA + H2O (R04738, EC 4.2.1.17). Catalysed by 3-hydroxyacyl-CoA dehydrogenase / enoyl-CoA hydratase / 3-hydroxybutyryl-CoA epimerase: fadJ (CK627_14555); 3-hydroxyacyl-CoA dehydrogenase / enoyl-CoA hydratase / 3-hydroxybutyryl-CoA epimerase / enoyl-CoA isomerase: fadB (CK627_04445).
3. (S)-3-Hydroxyhexadecanoyl-CoA <=> 3-Oxopalmitoyl-CoA. (S)-3-Hydroxyhexadecanoyl-CoA + NAD+ <=> 3-Oxopalmitoyl-CoA + NADH + H+ (R04737, EC 1.1.1.35). Catalysed by 3-hydroxyacyl-CoA dehydrogenase / enoyl-CoA hydratase / 3-hydroxybutyryl-CoA epimerase: fadJ; 3-hydroxyacyl-CoA dehydrogenase / enoyl-CoA hydratase / 3-hydroxybutyryl-CoA epimerase / enoyl-CoA isomerase: fadB.
4. 3-Oxopalmitoyl-CoA <=> Tetradecanoyl-CoA + Acetyl-CoA. Tetradecanoyl-CoA + Acetyl-CoA <=> CoA + 3-Oxopalmitoyl-CoA (R03991, EC 2.3.1.16). Catalysed by acetyl-CoA acyltransferase: CK627_04440, fadI (CK627_14550).
5. Tetradecanoyl-CoA <=> trans-Tetradec-2-enoyl-CoA. Tetradecanoyl-CoA + FAD <=> trans-Tetradec-2-enoyl-CoA + FADH2 (R03990, EC 1.3.99.-). Catalysed by acyl-CoA dehydrogenase: fadE, CK627_19470.
6. trans-Tetradec-2-enoyl-CoA <=> (S)-3-Hydroxytetradecanoyl-CoA. (S)-3-Hydroxytetradecanoyl-CoA <=> trans-Tetradec-2-enoyl-CoA + H2O (R04740, EC 4.2.1.17). Catalysed by 3-hydroxyacyl-CoA dehydrogenase / enoyl-CoA hydratase / 3-hydroxybutyryl-CoA epimerase: fadJ; 3-hydroxyacyl-CoA dehydrogenase / enoyl-CoA hydratase / 3-hydroxybutyryl-CoA epimerase / enoyl-CoA isomerase: fadB.
7. (S)-3-Hydroxytetradecanoyl-CoA <=> 3-Oxotetradecanoyl-CoA. (S)-3-Hydroxytetradecanoyl-CoA + NAD+ <=> 3-Oxotetradecanoyl-CoA + NADH (R04739, EC 1.1.1.35). Catalysed by 3-hydroxyacyl-CoA dehydrogenase / enoyl-CoA hydratase / 3-hydroxybutyryl-CoA epimerase: fadJ; 3-hydroxyacyl-CoA dehydrogenase / enoyl-CoA hydratase / 3-hydroxybutyryl-CoA epimerase / enoyl-CoA isomerase: fadB.
8. 3-Oxotetradecanoyl-CoA <=> Lauroyl-CoA + Acetyl-CoA. Lauroyl-CoA + Acetyl-CoA <=> CoA + 3-Oxotetradecanoyl-CoA (R03858, EC 2.3.1.16). Catalysed by acetyl-CoA acyltransferase: CK627_04440, fadI.
9. Lauroyl-CoA <=> 2-trans-Dodecenoyl-CoA. Lauroyl-CoA + FAD <=> 2-trans-Dodecenoyl-CoA + FADH2 (R03857, EC 1.3.99.-). Catalysed by acyl-CoA dehydrogenase: fadE, CK627_19470.
10. 2-trans-Dodecenoyl-CoA <=> (S)-3-Hydroxydodecanoyl-CoA. (S)-3-Hydroxydodecanoyl-CoA <=> 2-trans-Dodecenoyl-CoA + H2O (R04170, EC 4.2.1.17). Catalysed by 3-hydroxyacyl-CoA dehydrogenase / enoyl-CoA hydratase / 3-hydroxybutyryl-CoA epimerase: fadJ; 3-hydroxyacyl-CoA dehydrogenase / enoyl-CoA hydratase / 3-hydroxybutyryl-CoA epimerase / enoyl-CoA isomerase: fadB.
11. (S)-3-Hydroxydodecanoyl-CoA <=> 3-Oxododecanoyl-CoA. (S)-3-Hydroxydodecanoyl-CoA + NAD+ <=> 3-Oxododecanoyl-CoA + NADH + H+ (R04741, EC 1.1.1.35). Catalysed by 3-hydroxyacyl-CoA dehydrogenase / enoyl-CoA hydratase / 3-hydroxybutyryl-CoA epimerase: fadJ; 3-hydroxyacyl-CoA dehydrogenase / enoyl-CoA hydratase / 3-hydroxybutyryl-CoA epimerase / enoyl-CoA isomerase: fadB.
12. 3-Oxododecanoyl-CoA <=> Decanoyl-CoA + Acetyl-CoA. Decanoyl-CoA + Acetyl-CoA <=> CoA + 3-Oxododecanoyl-CoA (R04742, EC 2.3.1.16). Catalysed by acetyl-CoA acyltransferase: CK627_04440, fadI.
13. Decanoyl-CoA <=> trans-Dec-2-enoyl-CoA. Decanoyl-CoA + FAD <=> trans-Dec-2-enoyl-CoA + FADH2 (R04754, EC 1.3.99.-). Catalysed by acyl-CoA dehydrogenase: fadE, CK627_19470.
14. trans-Dec-2-enoyl-CoA <=> (S)-Hydroxydecanoyl-CoA. (S)-Hydroxydecanoyl-CoA <=> trans-Dec-2-enoyl-CoA + H2O (R04744, EC 4.2.1.17). Catalysed by 3-hydroxyacyl-CoA dehydrogenase / enoyl-CoA hydratase / 3-hydroxybutyryl-CoA epimerase: fadJ; 3-hydroxyacyl-CoA dehydrogenase / enoyl-CoA hydratase / 3-hydroxybutyryl-CoA epimerase / enoyl-CoA isomerase: fadB.
15. (S)-Hydroxydecanoyl-CoA <=> 3-Oxodecanoyl-CoA. Reaction R04743. No gene is listed for this step.
16. 3-Oxodecanoyl-CoA <=> Octanoyl-CoA + Acetyl-CoA. Octanoyl-CoA + Acetyl-CoA <=> CoA + 3-Oxodecanoyl-CoA (R03778, EC 2.3.1.16). Catalysed by acetyl-CoA acyltransferase: CK627_04440, fadI.
17. Octanoyl-CoA <=> trans-Oct-2-enoyl-CoA. Octanoyl-CoA + FAD <=> trans-Oct-2-enoyl-CoA + FADH2 (R03777, EC 1.3.99.-). Catalysed by acyl-CoA dehydrogenase: fadE, CK627_19470.
18. trans-Oct-2-enoyl-CoA <=> (S)-3-Hydroxyoctanoyl-CoA. (S)-3-Hydroxyoctanoyl-CoA <=> trans-Oct-2-enoyl-CoA + H2O (R04746, EC 4.2.1.17). Catalysed by 3-hydroxyacyl-CoA dehydrogenase / enoyl-CoA hydratase / 3-hydroxybutyryl-CoA epimerase: fadJ; 3-hydroxyacyl-CoA dehydrogenase / enoyl-CoA hydratase / 3-hydroxybutyryl-CoA epimerase / enoyl-CoA isomerase: fadB.
19. (S)-3-Hydroxyoctanoyl-CoA <=> 3-Oxooctanoyl-CoA. (S)-3-Hydroxyoctanoyl-CoA + NAD+ <=> 3-Oxooctanoyl-CoA + NADH + H+ (R04745, EC 1.1.1.35). Catalysed by 3-hydroxyacyl-CoA dehydrogenase / enoyl-CoA hydratase / 3-hydroxybutyryl-CoA epimerase: fadJ; 3-hydroxyacyl-CoA dehydrogenase / enoyl-CoA hydratase / 3-hydroxybutyryl-CoA epimerase / enoyl-CoA isomerase: fadB.
20. 3-Oxooctanoyl-CoA <=> Hexanoyl-CoA + Acetyl-CoA. Hexanoyl-CoA + Acetyl-CoA <=> CoA + 3-Oxooctanoyl-CoA (R04747, EC 2.3.1.16). Catalysed by acetyl-CoA acyltransferase: CK627_04440, fadI.
21. Hexanoyl-CoA <=> trans-Hex-2-enoyl-CoA. Hexanoyl-CoA + FAD <=> trans-Hex-2-enoyl-CoA + FADH2 (R04751, EC 1.3.99.-). Catalysed by acyl-CoA dehydrogenase: fadE, CK627_19470.
22. trans-Hex-2-enoyl-CoA <=> (S)-Hydroxyhexanoyl-CoA. (S)-Hydroxyhexanoyl-CoA <=> trans-Hex-2-enoyl-CoA + H2O (R04749, EC 4.2.1.17). Catalysed by 3-hydroxyacyl-CoA dehydrogenase / enoyl-CoA hydratase / 3-hydroxybutyryl-CoA epimerase: fadJ; 3-hydroxyacyl-CoA dehydrogenase / enoyl-CoA hydratase / 3-hydroxybutyryl-CoA epimerase / enoyl-CoA isomerase: fadB.
23. (S)-Hydroxyhexanoyl-CoA <=> 3-Oxohexanoyl-CoA. (S)-Hydroxyhexanoyl-CoA + NAD+ <=> 3-Oxohexanoyl-CoA + NADH + H+ (R04748, EC 1.1.1.35). Catalysed by 3-hydroxyacyl-CoA dehydrogenase / enoyl-CoA hydratase / 3-hydroxybutyryl-CoA epimerase: fadJ; 3-hydroxyacyl-CoA dehydrogenase / enoyl-CoA hydratase / 3-hydroxybutyryl-CoA epimerase / enoyl-CoA isomerase: fadB.
24. 3-Oxohexanoyl-CoA <=> Butanoyl-CoA + Acetyl-CoA. Acetyl-CoA + Butanoyl-CoA <=> CoA + 3-Oxohexanoyl-CoA (R01177, EC 2.3.1.16, 2.3.1.9). Catalysed by acetyl-CoA C-acetyltransferase: CK627_14490; acetyl-CoA acyltransferase: CK627_04440, fadI.
25. Butanoyl-CoA <=> Crotonoyl-CoA. Butanoyl-CoA + FAD <=> FADH2 + Crotonoyl-CoA (R01175, EC 1.3.99.-). Catalysed by acyl-CoA dehydrogenase: fadE, CK627_19470.
26. Crotonoyl-CoA <=> (S)-3-Hydroxybutanoyl-CoA. (S)-3-Hydroxybutanoyl-CoA <=> Crotonoyl-CoA + H2O (R03026, EC 4.2.1.17). Catalysed by 3-hydroxyacyl-CoA dehydrogenase / enoyl-CoA hydratase / 3-hydroxybutyryl-CoA epimerase: fadJ; 3-hydroxyacyl-CoA dehydrogenase / enoyl-CoA hydratase / 3-hydroxybutyryl-CoA epimerase / enoyl-CoA isomerase: fadB.
27. (S)-3-Hydroxybutanoyl-CoA <=> Acetoacetyl-CoA. (S)-3-Hydroxybutanoyl-CoA + NAD+ <=> Acetoacetyl-CoA + NADH + H+ (R01975, EC 1.1.1.35). Catalysed by 3-hydroxyacyl-CoA dehydrogenase / enoyl-CoA hydratase / 3-hydroxybutyryl-CoA epimerase: fadJ; 3-hydroxyacyl-CoA dehydrogenase / enoyl-CoA hydratase / 3-hydroxybutyryl-CoA epimerase / enoyl-CoA isomerase: fadB.
28. Acetoacetyl-CoA <=> Acetyl-CoA. 2 Acetyl-CoA <=> CoA + Acetoacetyl-CoA (R00238, EC 2.3.1.16, 2.3.1.9). Catalysed by acetyl-CoA C-acetyltransferase: CK627_14490; acetyl-CoA acyltransferase: CK627_04440, fadI.

Reaction sequence 3 (genes listed for only part of it):
1. GTP <=> Formamidopyrimidine nucleoside triphosphate. GTP + H2O <=> Formamidopyrimidine nucleoside triphosphate (R00428, EC 3.5.4.16). Catalysed by GTP cyclohydrolase IA: CK627_18075.
2. Formamidopyrimidine nucleoside triphosphate <=> 2,5-Diaminopyrimidine nucleoside triphosphate. Formamidopyrimidine nucleoside triphosphate + H2O <=> 2,5-Diaminopyrimidine nucleoside triphosphate + Formate (R05046, EC 3.5.4.16). Catalysed by GTP cyclohydrolase IA: CK627_18075.
3. 2,5-Diaminopyrimidine nucleoside triphosphate <=> 2,5-Diamino-6-(5'-triphosphoryl-3',4'-trihydroxy-2'-oxopentyl)-amino-4-oxopyrimidine (R05048, EC 3.5.4.16). Catalysed by GTP cyclohydrolase IA: CK627_18075.
4. 2,5-Diamino-6-(5'-triphosphoryl-3',4'-trihydroxy-2'-oxopentyl)-amino-4-oxopyrimidine <=> 7,8-Dihydroneopterin 3'-triphosphate. 7,8-Dihydroneopterin 3'-triphosphate + H2O <=> 2,5-Diamino-6-(5'-triphosphoryl-3',4'-trihydroxy-2'-oxopentyl)-amino-4-oxopyrimidine (R04639, EC 3.5.4.16). Catalysed by GTP cyclohydrolase IA: CK627_18075.
5. 7,8-Dihydroneopterin 3'-triphosphate <=> Dihydroneopterin phosphate. 7,8-Dihydroneopterin 3'-triphosphate + H2O <=> Dihydroneopterin phosphate + Diphosphate (R04638, EC 3.6.1.67). Catalysed by dihydroneopterin triphosphate diphosphatase: CK627_16230.
6. Dihydroneopterin phosphate <=> 7,8-Dihydroneopterin. Reaction R04621. No gene is listed for this step.
  Alternative to steps 5-6: 7,8-Dihydroneopterin 3'-triphosphate <=> 7,8-Dihydroneopterin. 7,8-Dihydroneopterin 3'-triphosphate + 3 H2O <=> 7,8-Dihydroneopterin + 3 Orthophosphate (R04620, EC 3.1.3.1). Catalysed by alkaline phosphatase: CK627_11845, CK627_11850.
7. 7,8-Dihydroneopterin <=> 6-(Hydroxymethyl)-7,8-dihydropterin. 7,8-Dihydroneopterin <=> Glycolaldehyde + 6-(Hydroxymethyl)-7,8-dihydropterin (R03504, EC 4.1.2.25). Catalysed by 7,8-dihydroneopterin aldolase/epimerase/oxygenase: folB (CK627_01475).
8. 6-(Hydroxymethyl)-7,8-dihydropterin <=> 6-Hydroxymethyl-7,8-dihydropterin diphosphate. ATP + 6-(Hydroxymethyl)-7,8-dihydropterin <=> AMP + 6-Hydroxymethyl-7,8-dihydropterin diphosphate (R03503, EC 2.7.6.3). Catalysed by 2-amino-4-hydroxy-6-hydroxymethyldihydropteridine diphosphokinase: folK (CK627_01480), CK627_02560, folK (CK627_22125).
9. From the product of step 7: 6-(Hydroxymethyl)-7,8-dihydropterin <=> Dihydropteroate. 6-(Hydroxymethyl)-7,8-dihydropterin + 4-Aminobenzoate <=> Dihydropteroate + H2O (R03066, EC 2.5.1.15). Catalysed by dihydropteroate synthase: folP (CK627_09195).
10. From the product of step 8: 6-Hydroxymethyl-7,8-dihydropterin diphosphate <=> Dihydropteroate. 6-Hydroxymethyl-7,8-dihydropterin diphosphate + 4-Aminobenzoate <=> Diphosphate + Dihydropteroate (R03067, EC 2.5.1.15). Catalysed by dihydropteroate synthase: folP.
11. Dihydropteroate <=> Dihydrofolate. ATP + Dihydropteroate + L-Glutamate <=> ADP + Orthophosphate + Dihydrofolate (R02237, EC 6.3.2.12, 6.3.2.17). Catalysed by dihydrofolate synthase / folylpolyglutamate synthase: CK627_12445.
12. Dihydrofolate <=> Tetrahydrofolate. Tetrahydrofolate + NAD+ <=> Dihydrofolate + NADH + H+ (R00936, EC 1.5.1.3). Catalysed by dihydrofolate reductase: CK627_08840; dihydromonapterin reductase / dihydrofolate reductase: CK627_02565. Alternatively: Tetrahydrofolate + NADP+ <=> Dihydrofolate + NADPH + H+ (R00939, EC 1.5.1.3). Catalysed by dihydrofolate reductase: CK627_08840; dihydromonapterin reductase / dihydrofolate reductase: CK627_02565.

Reaction sequence 4:
1. Acetyl-CoA + Oxaloacetate <=> Citrate. Citrate + CoA <=> Acetyl-CoA + H2O + Oxaloacetate (R00351, EC 2.3.3.1, 2.3.3.5). Catalysed by citrate synthase: gltA (CK627_16435); 2-methylcitrate synthase: CK627_15095.
2. Citrate <=> Isocitrate. Citrate <=> cis-Aconitate + H2O (R01325, EC 4.2.1.3). Catalysed by aconitate hydratase 2 / 2-methylisocitrate dehydratase: acnB (CK627_01515). Then: Isocitrate <=> cis-Aconitate + H2O (R01900, EC 4.2.1.3). Catalysed by aconitate hydratase 2 / 2-methylisocitrate dehydratase: acnB. Alternatively: Citrate <=> Isocitrate (R01324, EC 4.2.1.3). Catalysed by aconitate hydratase 2 / 2-methylisocitrate dehydratase: acnB.
3. Isocitrate <=> 2-Oxoglutarate. Isocitrate + NADP+ <=> Oxalosuccinate + NADPH + H+ (R01899, EC 1.1.1.42). Catalysed by isocitrate dehydrogenase: CK627_18970. Then: Oxalosuccinate <=> 2-Oxoglutarate + CO2 (R00268, EC 1.1.1.42). Catalysed by isocitrate dehydrogenase: CK627_18970. Alternatively: Isocitrate + NADP+ <=> 2-Oxoglutarate + CO2 + NADPH + H+ (R00267, EC 1.1.1.42). Catalysed by isocitrate dehydrogenase: CK627_18970. Alternatively: Isocitrate + NAD+ <=> 2-Oxoglutarate + CO2 + NADH + H+ (R00709, EC 1.1.1.41). Catalysed by isocitrate dehydrogenase (NAD+): CK627_20380.
4. 2-Oxoglutarate + Enzyme N6-(lipoyl)lysine => [Dihydrolipoyllysine-residue succinyltransferase] S-succinyldihydrolipoyllysine. 2-Oxoglutarate + Thiamin diphosphate <=> 3-Carboxy-1-hydroxypropyl-ThPP + CO2 (R00621, EC 1.2.4.2). Catalysed by 2-oxoglutarate dehydrogenase E1 component: sucA (CK627_16410). Then: 3-Carboxy-1-hydroxypropyl-ThPP + Enzyme N6-(lipoyl)lysine <=> [Dihydrolipoyllysine-residue succinyltransferase] S-succinyldihydrolipoyllysine + Thiamin diphosphate (R03316, EC 1.2.4.2). Catalysed by 2-oxoglutarate dehydrogenase E1 component: sucA. Alternatively: 2-Oxoglutarate + Enzyme N6-(lipoyl)lysine <=> [Dihydrolipoyllysine-residue succinyltransferase] S-succinyldihydrolipoyllysine + CO2 (R01700, EC 1.2.4.2). Catalysed by 2-oxoglutarate dehydrogenase E1 component: sucA.
5. [Dihydrolipoyllysine-residue succinyltransferase] S-succinyldihydrolipoyllysine => Succinyl-CoA + Enzyme N6-(dihydrolipoyl)lysine. Succinyl-CoA + Enzyme N6-(dihydrolipoyl)lysine <=> CoA + [Dihydrolipoyllysine-residue succinyltransferase] S-succinyldihydrolipoyllysine (R02570, EC 2.3.1.61). Catalysed by 2-oxoglutarate dehydrogenase E2 component (dihydrolipoamide succinyltransferase): CK627_16405.
6. Enzyme N6-(dihydrolipoyl)lysine <=> Enzyme N6-(lipoyl)lysine. Enzyme N6-(dihydrolipoyl)lysine + NAD+ <=> Enzyme N6-(lipoyl)lysine + NADH + H+ (R07618, EC 1.8.1.4). Catalysed by dihydrolipoyl dehydrogenase: lpdA (CK627_01540).
7. Succinyl-CoA <=> Succinate. ATP + Succinate + CoA <=> ADP + Orthophosphate + Succinyl-CoA (R00405, EC 6.2.1.5). Catalysed by succinyl-CoA synthetase alpha subunit: CK627_16395; succinyl-CoA synthetase beta subunit: CK627_16400.
8. Succinate <=> Fumarate. Quinone + Succinate <=> Hydroquinone + Fumarate (R02164, EC 1.3.5.1). Catalysed by succinate dehydrogenase flavoprotein subunit: CK627_16420; succinate dehydrogenase iron-sulfur subunit: sdhB (CK627_16415); succinate dehydrogenase cytochrome b subunit: CK627_16430; succinate dehydrogenase membrane anchor subunit: sdhD (CK627_16425); succinate dehydrogenase flavoprotein subunit: CK627_09685; succinate dehydrogenase iron-sulfur subunit: CK627_09680; succinate dehydrogenase subunit C: CK627_09675; succinate dehydrogenase subunit D: CK627_09670.
9. Fumarate <=> (S)-Malate. (S)-Malate <=> Fumarate + H2O (R01082, EC 4.2.1.2). Catalysed by fumarate hydratase, class I: CK627_16045; fumarate hydratase, class II: fumC (CK627_09280).
10. (S)-Malate <=> Oxaloacetate. (S)-Malate + NAD+ <=> Oxaloacetate + NADH + H+ (R00342, EC 1.1.1.37). Catalysed by malate dehydrogenase: CK627_07105.

Reaction sequence 5:
1. 5-Phospho-alpha-D-ribose 1-diphosphate + L-Glutamine <=> 5-Phosphoribosylamine. 5-Phosphoribosylamine + Diphosphate + L-Glutamate <=> L-Glutamine + 5-Phospho-alpha-D-ribose 1-diphosphate + H2O (R01072, EC 2.4.2.14). Catalysed by amidophosphoribosyltransferase: CK627_16660.
2. 5-Phosphoribosylamine <=> 5'-Phosphoribosylglycinamide. ATP + 5-Phosphoribosylamine + Glycine <=> ADP + Orthophosphate + 5'-Phosphoribosylglycinamide (R04144, EC 6.3.4.13). Catalysed by phosphoribosylamine---glycine ligase: CK627_08190.
3. 5'-Phosphoribosylglycinamide <=> 5'-Phosphoribosyl-N-formylglycinamide. 10-Formyltetrahydrofolate + 5'-Phosphoribosylglycinamide <=> Tetrahydrofolate + 5'-Phosphoribosyl-N-formylglycinamide (R04325, EC 2.1.2.2). Catalysed by phosphoribosylglycinamide formyltransferase 1: CK627_11690. Alternatively: Formate + ATP + 5'-Phosphoribosylglycinamide <=> ADP + Orthophosphate + 5'-Phosphoribosyl-N-formylglycinamide (R06974, EC 6.3.1.21). Catalysed by phosphoribosylglycinamide formyltransferase 2: CK627_14375.
4. 5'-Phosphoribosyl-N-formylglycinamide <=> 2-(Formamido)-N1-(5'-phosphoribosyl)acetamidine. ATP + 5'-Phosphoribosyl-N-formylglycinamide + L-Glutamine + H2O <=> ADP + Orthophosphate + 2-(Formamido)-N1-(5'-phosphoribosyl)acetamidine + L-Glutamate (R04463, EC 6.3.5.3). Catalysed by phosphoribosylformylglycinamidine synthase: CK627_17185.
5. 2-(Formamido)-N1-(5'-phosphoribosyl)acetamidine <=> Aminoimidazole ribotide. ATP + 2-(Formamido)-N1-(5'-phosphoribosyl)acetamidine <=> ADP + Orthophosphate + Aminoimidazole ribotide (R04208, EC 6.3.3.1). Catalysed by phosphoribosylformylglycinamidine cyclo-ligase: CK627_11695.
6. Aminoimidazole ribotide <=> 5-Carboxyamino-1-(5-phospho-D-ribosyl)imidazole. ATP + Aminoimidazole ribotide + HCO3- <=> ADP + Orthophosphate + 5-Carboxyamino-1-(5-phospho-D-ribosyl)imidazole (R07404, EC 6.3.4.18). Catalysed by 5-(carboxyamino)imidazole ribonucleotide synthase: CK627_03600.
7. 5-Carboxyamino-1-(5-phospho-D-ribosyl)imidazole <=> 1-(5-Phospho-D-ribosyl)-5-amino-4-imidazolecarboxylate (R07405, EC 5.4.99.18). Catalysed by 5-(carboxyamino)imidazole ribonucleotide mutase: purE (CK627_03595), purE (CK627_05095).
8. 1-(5-Phospho-D-ribosyl)-5-amino-4-imidazolecarboxylate <=> 1-(5'-Phosphoribosyl)-5-amino-4-(N-succinocarboxamide)-imidazole. ATP + 1-(5-Phospho-D-ribosyl)-5-amino-4-imidazolecarboxylate + L-Aspartate <=> ADP + Orthophosphate + 1-(5'-Phosphoribosyl)-5-amino-4-(N-succinocarboxamide)-imidazole (R04591, EC 6.3.2.6). Catalysed by phosphoribosylaminoimidazole-succinocarboxamide synthase: CK627_21725.
9. 1-(5'-Phosphoribosyl)-5-amino-4-(N-succinocarboxamide)-imidazole <=> 1-(5'-Phosphoribosyl)-5-amino-4-imidazolecarboxamide. 1-(5'-Phosphoribosyl)-5-amino-4-(N-succinocarboxamide)-imidazole <=> Fumarate + 1-(5'-Phosphoribosyl)-5-amino-4-imidazolecarboxamide (R04559, EC 4.3.2.2). Catalysed by adenylosuccinate lyase: CK627_19090.
10. 1-(5'-Phosphoribosyl)-5-amino-4-imidazolecarboxamide <=> 1-(5'-Phosphoribosyl)-5-formamido-4-imidazolecarboxamide. 10-Formyltetrahydrofolate + 1-(5'-Phosphoribosyl)-5-amino-4-imidazolecarboxamide <=> Tetrahydrofolate + 1-(5'-Phosphoribosyl)-5-formamido-4-imidazolecarboxamide (R04560, EC 2.1.2.3). Catalysed by phosphoribosylaminoimidazolecarboxamide formyltransferase / IMP cyclohydrolase: purH (CK627_08195).
11. 1-(5'-Phosphoribosyl)-5-formamido-4-imidazolecarboxamide <=> IMP. IMP + H2O <=> 1-(5'-Phosphoribosyl)-5-formamido-4-imidazolecarboxamide (R01127, EC 3.5.4.10). Catalysed by phosphoribosylaminoimidazolecarboxamide formyltransferase / IMP cyclohydrolase: purH.

Reaction sequence 6:
1. Pyruvate <=> (S)-2-Acetolactate. (S)-2-Acetolactate + CO2 <=> 2 Pyruvate (R00226, EC 2.2.1.6). Catalysed by acetolactate synthase I/II/III large subunit: CK627_03290, CK627_20515, CK627_21775; acetolactate synthase I/III small subunit: CK627_21770; acetolactate synthase II small subunit: CK627_03285.
2. (S)-2-Acetolactate <=> 3-Hydroxy-3-methyl-2-oxobutanoic acid (R05071, EC 1.1.1.86). Catalysed by ketol-acid reductoisomerase: CK627_04520.

Name of this pathway: Metabolic pathways - Aeromonas dhakensis
KEGG pathway adh01100
Class: Pathway map
